Organism: Bos taurus
Category: Metabolite Pathway / Metabolic
Propagated by homology from SMP0019898

Summary
A triglyceride (TG, triacylglycerol, TAG, or triacylglyceride) is an ester derived from glycerol and three fatty acids. Triglycerides are the main constituents of body fat in humans and other animals, as well as vegetable fat. They are also present in the blood to enable the bidirectional transference of adipose fat and blood glucose from the liver, and are a major component of human skin oils. (Wikipedia) De novo biosynthesis of triglycerides is also known as the phosphatidic acid pathway, and it is mainly associated with the liver and adipose tissue. All membrane-localized enzymes are coloured dark green in the image. First, dihydroxyacetone phosphate (or glycerone phosphate) from glycolysis is used by the cytosolic enzyme glycerol-3-phosphate dehydrogenase [NAD(+)] to synthesize sn-glycerol 3-phosphate. Second, the mitochondrial outer membrane enzyme glycerol-3-phosphate acyltransferase esterifies an acyl-group to the sn-1 position of sn-glycerol 3-phosphate to form 1-acyl-sn-glycerol 3-phosphate (lysophosphatidic acid or LPA). The next three steps are localized to the endoplasmic reticulum membrane. The enzyme 1-acyl-sn-glycerol-3-phosphate acyltransferase converts LPA into phosphatidic acid (1,2-diacyl-sn-glycerol 3-phosphate) by esterifying an acyl-group to the sn-2 position of the glycerol backbone. Next, magnesium-dependent phosphatidate phosphatase catalyzes the conversion of phosphatidic acid into diacylglycerol. Last, the enzyme diacylglycerol O-acyltransferase synthesizes triacylglycerol from diacylglycerol and a fatty acyl-CoA.

Proteins
Glycerol-3-phosphate dehydrogenase [NAD(+)], cytoplasmic (GPD1, Q5EA88); Glycerol-3-phosphate dehydrogenase [NAD(+)], cytoplasmic (GPD1, Q2HJE6); Glycerol-3-phosphate acyltransferase; 1-acyl-sn-glycerol-3-phosphate acyltransferase

Genes in the diagram
GPAM, AGPAT1, LPIN1, DGAT1

Metabolites
Adrenoyl-CoA; Coenzyme A; DG(22:0/22:4(7Z,10Z,13Z,16Z)/0:0); Dihydroxyacetone phosphate; Docosanoyl-CoA; Glycerol 3-phosphate; Hydrogen Ion; LysoPA(22:0/0:0); Myristoleoyl-CoA; NAD; NADH; PA(22:0/22:4(7Z,10Z,13Z,16Z)); Phosphate; TG(22:0/22:4(7Z,10Z,13Z,16Z)/14:1(9Z)); Water

Reactions among these elements
1. Dihydroxyacetone phosphate + NADH => Glycerol 3-phosphate + NAD; enzyme: Glycerol-3-phosphate dehydrogenase [NAD(+)], cytoplasmic (GPD1)
2. Docosanoyl-CoA + Glycerol 3-phosphate => Coenzyme A + LysoPA(22:0/0:0); enzyme: Glycerol-3-phosphate acyltransferase (GNPAT)
3. LysoPA(22:0/0:0) + Adrenoyl-CoA => Coenzyme A + PA(22:0/22:4(7Z,10Z,13Z,16Z)); enzyme: 1-Acyl-sn-glycerol-3-phosphate acyltransferase (AGPAT1)
4. PA(22:0/22:4(7Z,10Z,13Z,16Z)) + Water => DG(22:0/22:4(7Z,10Z,13Z,16Z)/0:0) + Phosphate; enzyme: Phosphatidate phosphatase
5. DG(22:0/22:4(7Z,10Z,13Z,16Z)/0:0) + Myristoleoyl-CoA => TG(22:0/22:4(7Z,10Z,13Z,16Z)/14:1(9Z)) + Coenzyme A; enzyme: Diacylglycerol O-acyltransferase

References
PMID 16305752, PMID 16276094, PMID 11860120, PMID 19393038, PMID 11827942, PMID 12077321

Pathway: De Novo Triacylglycerol Biosynthesis TG(22:0/22:4(7Z,10Z,13Z,16Z)/14:1(9Z)) (SMP0153443, PW155112)